One subsystem of Bacteroides (TobyL98/RP2_gutFBA), a genome-scale metabolic model of Phocaeicola vulgatus ATCC 8482: 22 reactions and 24 genes.

1. aspartate kinase, irreversible
   ATP + L-aspartate(1-) -> ADP + 4-Phospho-L-aspartate  (cytosol)
   Genes: 435590.12.peg.2190 or 435590.9.peg.3357 or 435590.12.peg.4111 or 435590.12.peg.4137

2. aspartate-semialdehyde dehydrogenase, EC 1.2.1.11
   NADP+ + phosphate + L-Aspartate 4-semialdehyde <-> H+ + NADPH + 4-Phospho-L-aspartate  (cytosol)
   Genes: 435590.12.peg.215

3. Choline sulfate sulfohydrolase, EC 3.1.6.6
   H2O + Choline sulfate -> H+ + Choline + sulfate  (cytosol)
   Genes: 435590.12.peg.1107 or 435590.12.peg.4042

4. glycerate dehydrogenase
   H+ + NADH + 3-hydroxypyruvate <-> NAD+ + D-glycerate  (cytosol)
   Genes: 435590.12.peg.76

5. Glycerate dehydrogenase (NADP)
   H+ + NADPH + 3-hydroxypyruvate <-> NADP+ + D-glycerate  (cytosol)
   Genes: 435590.12.peg.76

6. homoserine dehydrogenase (NADH)
   NAD+ + L-homoserine <-> H+ + NADH + L-Aspartate 4-semialdehyde  (cytosol)
   Genes: 435590.12.peg.2190

7. homoserine dehydrogenase (NADPH), EC 1.1.1.3
   NADP+ + L-homoserine <-> H+ + NADPH + L-Aspartate 4-semialdehyde  (cytosol)
   Genes: 435590.12.peg.2190

8. homoserine kinase, EC 2.7.1.39
   ATP + L-homoserine -> H+ + ADP + O-phosphonato-L-homoserine(2-)  (cytosol)
   Genes: 435590.12.peg.2191 or 435590.12.peg.3695

9. threonine synthase, EC 4.2.3.1
   H2O + O-phosphonato-L-homoserine(2-) -> phosphate + L-threonine  (cytosol)
   Genes: 435590.12.peg.2192

10. Threonine Aldolase
   L-threonine <-> acetaldehyde + Glycine  (cytosol)
   Genes: 435590.12.peg.1819

11. glycine-cleavage complex, EC 1.4.4.2
   H+ + Glycine + Lipoylprotein -> CO2 + S-Aminomethyldihydrolipoylprotein  (cytosol)
   Genes: 435590.12.peg.3218

12. glycine cleavage complex, EC 2.1.2.10
   5,6,7,8-Tetrahydrofolate + S-Aminomethyldihydrolipoylprotein -> Ammonium + Dihydrolipolprotein + 5,10-Methylenetetrahydrofolate  (cytosol)
   Genes: 435590.12.peg.1520 and 435590.12.peg.4089

13. glycine-cleavage complex, EC 1.8.1.4
   NAD+ + Dihydrolipolprotein -> H+ + NADH + Lipoylprotein  (cytosol)
   Genes: 435590.12.peg.1183 or (435590.12.peg.1520) or (435590.12.peg.1520 and 435590.12.peg.3218)

14. glycine hydroxymethyltransferase, reversible, EC 2.1.2.1
   5,6,7,8-Tetrahydrofolate + L-serine <-> H2O + Glycine + 5,10-Methylenetetrahydrofolate  (cytosol)
   Genes: 435590.12.peg.3555

15. glycine C-acetyltransferase, EC 2.3.1.29, 2.3.1.37
   Acetyl-CoA + Glycine <-> CoA + L-2-amino-3-oxobutanoic acid  (cytosol)
   Genes: 435590.12.peg.1042 or 435590.12.peg.1042

16. L-2-amino-3-oxobutanoate decarboxylation (spontaneous), EC 1.1.1.381
   H+ + L-2-amino-3-oxobutanoic acid -> CO2 + ammonioacetone  (cytosol)

17. aminopropanol dehydrogenase
   H+ + NADH + ammonioacetone -> NAD+ + 1-Aminopropan-2-ol  (cytosol)

18. L-threonine dehydrogenase, EC 1.1.1.103
   NAD+ + L-threonine -> H+ + NADH + L-2-amino-3-oxobutanoic acid  (cytosol)
   Genes: 435590.12.peg.1043 or 435590.12.peg.1043

19. L-threonine deaminase, EC 4.3.1.19
   L-threonine -> 2-Oxobutanoate + Ammonium  (cytosol)
   Genes: 435590.12.peg.4149

20. 3-Phospho-D-glycerateNAD+ 2-oxidoreductase
   NAD+ + 3-Phospho-D-glycerate <-> H+ + NADH + 3-phosphonatooxypyruvate(3-)  (cytosol)
   Genes: 435590.12.peg.3454 or 435590.9.peg.4016

21. phosphoserine transaminase, EC 2.6.1.52
   L-glutamate(1-) + 3-phosphonatooxypyruvate(3-) -> 2-Oxoglutarate + O-Phospho-L-serine  (cytosol)
   Genes: 435590.12.peg.3453

22. phosphoserine phosphatase (L-serine), EC 3.1.3.3
   H2O + O-Phospho-L-serine -> phosphate + L-serine  (cytosol)
   Genes: 435590.12.peg.3367

Subsystem: Glycine, serine, alanine and threonine metabolism